EMBL GEMs Cutibacterium avidum 44067: Aromatic Compound degradation
Organism: Cutibacterium avidum 44067
3 reactions and 1 gene.
The model file names no subsystems; reactions are grouped by the subsystem or pathway that their identifiers have in BiGG, VMH, KEGG or MetaCyc, so a group may be only a fragment of its pathway.

- CoA + 4 H+ + O-Succinylbenzoyl-CoA <-> Succinyl-CoA + Benzoyl-CoA in the cytosol. Benzoylsuccinyl-CoA thiolase, no gene assigned.
- 4 H+ + Succinyl-CoA + Benzoate <-> Succinate + Benzoyl-CoA in the cytosol. Succinyl:benzoate CoA transferase, encoded by PALO_RS04930 [WP_041710029_1].
- 4-Hydroxybenzoate + Succinyl-CoA <-> Succinate + 4 hydroxybenoyl CoA in the cytosol. Succinyl:4-hydroxybenzoate CoA transferase, encoded by PALO_RS04930 [WP_041710029_1].